Organism: Escherichia coli (strain SE11)
Category: Metabolite Pathway / Metabolic
Propagated by homology from SMP0631135

Summary:
Phospholipids are membrane components in E. coli. The major phospholipids of E. coli are phosphatidylethanolamine, phosphatidylglycerol, and cardiolipin. All phospholipids contain sn-glycerol-3-phosphate esterified with fatty acids at the sn-1 and sn-2 positions. The reaction starts from a glycerone phosphate (dihydroxyacetone phosphate) produced in glycolysis. The glycerone phosphate is transformed into an sn-glycerol 3-phosphate (glycerol 3 phosphate) by NADPH-driven glycerol-3-phosphate dehydrogenase. sn-Glycerol 3-phosphate is transformed to a 1-acyl-sn-glycerol 3-phosphate (lysophosphatidic acid). This can be achieved by an sn-glycerol-3-phosphate acyltransferase that interacts either with a long-chain acyl-CoA or with an acyl-[acp]. The 1-acyl-sn-glycerol 3-phosphate is transformed into a 1,2-diacyl-sn-glycerol 3-phosphate (phosphatidic acid) through a 1-acylglycerol-3-phosphate O-acyltransferase. This compound is then converted into a CPD-diacylglycerol through a CTP phosphatidate cytididyltransferase. CPD-diacylglycerol can be transformed either into an L-1-phosphatidylserine or an L-1-phosphatidylglycerol-phosphate through a phosphatidylserine synthase or a phosphatidylglycerophosphate synthase, respectively. The L-1-phosphatidylserine transforms into L-1-phosphatidylethanolamine through a phosphatidylserine decarboxylase. On the other hand, L-1-phosphatidylglycerol-phosphate gets transformed into an L-1-phosphatidyl-glycerol through a phosphatidylglycerophosphatase. These 2 products combine to produce a cardiolipin and an ethanolamine. The L-1 phosphatidyl-glycerol can also interact with cardiolipin synthase resulting in a glycerol and a cardiolipin.

Pathway: Cardiolipin Biosynthesis CL(17:0cycw7/14:0(3-OH)/17:0cycw7/14:0(3-OH)) (SMP0669669)